AGORA2 Cutibacterium acnes HL053PA1: Propanoate metabolism
Organism: Cutibacterium acnes HL053PA1
11 reactions and 18 genes.

1. 2-Hydroxybutyrate:NAD+ Oxidoreductase, EC 1.1.1.27
   2-Hydroxybutyrate + Nicotinamide adenine dinucleotide <-> 2-Oxobutanoate + proton + Nicotinamide adenine dinucleotide - reduced  (cytosol)
   Genes: WP_002515491.1 or HMPREF9564_RS03185 or HMPREF9564_RS10780 or HMPREF9564_RS05010
   Rhea 36374; KEGG R01000; MetaNetX MNXR94796

2. Acetoacetyl Coenzyme A:Acetate Coa-Transferase, EC 6.2.1.16
   Acetoacetate + ATP + Coenzyme A -> Acetoacetyl-CoA + AMP + Diphosphate  (cytosol)
   Genes: unknown gene and (HMPREF9564_RS00535 or HMPREF9564_RS11375 or HMPREF9564_RS06475)
   Rhea 16120; KEGG R01357; MetaNetX MNXR95136

3. ATP:branched-chain-fatty-acid 1-phosphotransferase
   ATP + proton + Isobutyrate, 2-Methylpropanoate <-> 2-Methylpropanoyl phosphate + ADP  (cytosol)
   Genes: WP_002514581.1

4. Methylmalonyl-CoA mutase, EC 5.4.99.2
   Succinyl-CoA <-> (R)-methylmalonyl-CoA(5-)  (cytosol)
   Genes: HMPREF9564_RS04545 or WP_002520323.1
   MetaNetX MNXR3604

5. methylmalonyl-CoA epimerase, EC 5.1.99.1
   (R)-methylmalonyl-CoA(5-) <-> (S)-methylmalonyl-CoA(5-)  (cytosol)
   Genes: WP_002513611.1
   MetaNetX MNXR83385

6. S 2 Methyl 3 oxopropanoyl CoA pyruvate carboxyltransferase
   (S)-methylmalonyl-CoA(5-) + Pyruvate <-> Oxaloacetate + Propanoyl-CoA  (cytosol)
   Genes: HMPREF9564_RS02655 or WP_002515648.1
   MetaNetX MNXR84576

7. Malonyl CoA pyruvate carboxytransferase
   Malonyl-CoA + Pyruvate <-> Acetyl-CoA + Oxaloacetate  (cytosol)
   Genes: WP_002515648.1 or HMPREF9564_RS02655
   MetaNetX MNXR14578

8. Phosphate acetyltransferase, EC 2.3.1.8
   hydrogenphosphate + Propanoyl-CoA -> Coenzyme A + Propanoyl phosphate  (cytosol)
   MetaNetX MNXR4501

9. Propionate kinase, EC 2.7.2.1
   ADP + Propanoyl phosphate <-> ATP + Propionate  (cytosol)
   MetaNetX MNXR4375

10. Acetate Coenzyme A Ligase (ADP-Forming), EC 6.2.1.13
   ATP + Coenzyme A + Propionate -> ADP + hydrogenphosphate + Propanoyl-CoA  (cytosol)
   Genes: unknown gene and (HMPREF9564_RS03080 or HMPREF9564_RS03075 or HMPREF9564_RS13010)
   MetaNetX MNXR95221

11. 3-Oxopropanoate:NADP+ oxidoreductase (decarboxylating, CoA-acetylating)
   Coenzyme A + 3-oxopropanoate + Nicotinamide adenine dinucleotide phosphate <-> proton + Malonyl-CoA + Nicotinamide adenine dinucleotide phosphate - reduced  (cytosol)
   Genes: WP_011183651.1 or HMPREF9564_RS07660
   MetaNetX MNXR8994

Genes: WP_002515491.1, HMPREF9564_RS03185, HMPREF9564_RS10780, HMPREF9564_RS05010, HMPREF9564_RS00535, HMPREF9564_RS11375, HMPREF9564_RS06475, HMPREF9564_RS03080, HMPREF9564_RS03075, HMPREF9564_RS13010, WP_002514581.1, WP_002515648.1, HMPREF9564_RS02655, WP_002513611.1, HMPREF9564_RS04545, WP_002520323.1, WP_011183651.1, HMPREF9564_RS07660